fatty acid beta-oxidation II (peroxisome) in Clostridium perfringens
Subsystem of 1502.338 (emmamglass/PATHGENN), a genome-scale metabolic model of Clostridium perfringens. It holds 3 reactions and 4 genes.
The model file names no subsystems; reactions are grouped by the subsystem or pathway that their identifiers have in BiGG, VMH, KEGG or MetaCyc, so a group may be only a fragment of its pathway.
The model names genes by KEGG entries, such as cpe:CPE2300. These are probably homologs, not this organism's own genes.

1. Acyl-Coa Oxidase, EC 1.3.3.6
   Hexanoyl-CoA + O2 => H2O2 + (2E)-Hexenoyl-CoA  (cytosol)
   Genes: cpe:CPE2300 or boz:DBV39_08730 or cpe:CPE0097 or fnu:FN1424

2. Acyl-Coa Oxidase, EC 1.3.3.6
   Myristoyl-CoA + O2 => (2E)-Tetradecenoyl-CoA + H2O2  (cytosol)
   Genes: boz:DBV39_08730

3. Acyl-Coa Oxidase, EC 1.3.3.6
   Palmitoyl-CoA + O2 => (2E)-Hexadecenoyl-CoA + H2O2  (cytosol)
   Genes: boz:DBV39_08730